One subsystem of 32019.101 (emmamglass/Bacterial_Pathogens_GENRE_Database), a genome-scale metabolic model of Campylobacter fetus subsp. fetus: 8 reactions and 10 genes.
The model file names no subsystems; reactions are grouped by the subsystem or pathway that their identifiers have in BiGG, VMH, KEGG or MetaCyc, so a group may be only a fragment of its pathway.
Gene identifiers with a prefix, such as spet:CEP67_02200, appear to be sequence matches in KEGG and can belong to other species.

- (R)-S-Lactoylglutathione + H2O ⇌ GSH + D-Lactate + H+ in the cytosol. Glyoxalase Ii (EC 3.1.2.6), encoded by spet:CEP67_02200 or cfv:CFVI03293_1031 or gmr:GmarT_49660 or mcak:MCCS_05850.
- FAD + L-Malate ⇌ Oxaloacetate + FADH2 in the cytosol. (S)-Malate:(acceptor) oxidoreductase (EC 1.1.5.4), encoded by cft:CFF04554_0621.
- H2O + Acetylphosphate → Phosphate + Acetate + H+ in the cytosol. Acylphosphatase (EC 3.6.1.7), encoded by sca:SCA_1047.
- NADP + L-Malate ⇌ NADPH + CO2 + Pyruvate in the cytosol. Malate Dehydrogenase (Oxaloacetate Decarboxylating) (Nadp+) (EC 1.1.1.40), encoded by cff:CFF8240_1560.
- L-Lactate + 2 Cytochrome c3+ ⇌ Pyruvate + 2 H+ + 2 Cytochrome c2+ in the cytosol. L-Lactate Dehydrogenase (Ferricytochrome) (EC 1.1.2.3), encoded by spiu:SPICUR_03650.
- NTP + Pyruvate ⇌ NDP + Phosphoenolpyruvate + H+ in the cytosol. NTP:pyruvate O2-phosphotransferase (EC 2.7.1.40), encoded by cff:CFF8240_0630.
- H2O + NAD + 2-Oxopropanal ⇌ NADH + Pyruvate + 2 H+ in the cytosol. Aldehyde Dehydrogenase (EC 1.2.1.22, 1.2.1.23, 1.2.1.3), encoded by cff:CFF8240_0070.
- H2O + NAD + L-Lactaldehyde ⇌ NADH + 2 H+ + L-Lactate in the cytosol. (S)-lactaldehyde:NAD+ oxidoreductase (EC 1.2.1.-, 1.2.1.21, 1.2.1.22), encoded by cff:CFF8240_0070.

Genes: spet:CEP67_02200, cfv:CFVI03293_1031, gmr:GmarT_49660, mcak:MCCS_05850, cft:CFF04554_0621, spiu:SPICUR_03650, cff:CFF8240_0630, sca:SCA_1047, cff:CFF8240_1560, cff:CFF8240_0070

Subsystem: Pyruvate metabolism